One subsystem of Model Exported from COBRA Toolbox (hongzhonglu/yeast_GEM_multi_omics_analysis), a genome-scale metabolic model of Saccharomyces cerevisiae S288C: 8 reactions.

reaction | equation | compartment | EC | gene rule | PMID
1-phosphatidyl-1D-myo-inositol (1-16:0, 2-16:1) transport, ER membrane-nucleus | 1-phosphatidyl-1D-myo-inositol (1-16:0, 2-16:1) (s_3118) ⇌ 1-phosphatidyl-1D-myo-inositol (1-16:0, 2-16:1) (s_3376) | cytoplasm | - | - | -
1-phosphatidyl-1D-myo-inositol (1-16:1, 2-16:1) transport, ER membrane-nucleus | 1-phosphatidyl-1D-myo-inositol (1-16:1, 2-16:1) (s_3119) ⇌ 1-phosphatidyl-1D-myo-inositol (1-16:1, 2-16:1) (s_3378) | cytoplasm | - | - | -
1-phosphatidyl-1D-myo-inositol (1-18:0, 2-16:1) transport, ER membrane-nucleus | 1-phosphatidyl-1D-myo-inositol (1-18:0, 2-16:1) (s_3120) ⇌ 1-phosphatidyl-1D-myo-inositol (1-18:0, 2-16:1) (s_3380) | cytoplasm | - | - | -
1-phosphatidyl-1D-myo-inositol (1-18:1, 2-16:1) transport, ER membrane-nucleus | 1-phosphatidyl-1D-myo-inositol (1-18:1, 2-16:1) (s_3121) ⇌ 1-phosphatidyl-1D-myo-inositol (1-18:1, 2-16:1) (s_3382) | cytoplasm | - | - | -
1-phosphatidyl-1D-myo-inositol (1-16:0, 2-18:1) transport, ER membrane-nucleus | 1-phosphatidyl-1D-myo-inositol (1-16:0, 2-18:1) (s_3122) ⇌ 1-phosphatidyl-1D-myo-inositol (1-16:0, 2-18:1) (s_3384) | cytoplasm | - | - | -
1-phosphatidyl-1D-myo-inositol (1-16:1, 2-18:1) transport, ER membrane-nucleus | 1-phosphatidyl-1D-myo-inositol (1-16:1, 2-18:1) (s_3123) ⇌ 1-phosphatidyl-1D-myo-inositol (1-16:1, 2-18:1) (s_3386) | cytoplasm | - | - | -
1-phosphatidyl-1D-myo-inositol (1-18:0, 2-18:1) transport, ER membrane-nucleus | 1-phosphatidyl-1D-myo-inositol (1-18:0, 2-18:1) (s_3124) ⇌ 1-phosphatidyl-1D-myo-inositol (1-18:0, 2-18:1) (s_3388) | cytoplasm | - | - | -
1-phosphatidyl-1D-myo-inositol (1-18:1, 2-18:1) transport, ER membrane-nucleus | 1-phosphatidyl-1D-myo-inositol (1-18:1, 2-18:1) (s_3125) ⇌ 1-phosphatidyl-1D-myo-inositol (1-18:1, 2-18:1) (s_3390) | cytoplasm | - | - | -

Subsystem: Transport [erm, n]